One subsystem of akk_GCF_018847135.1 (Zhangjyfree/fast-mic-manuscript), a genome-scale metabolic model of an organism or community that the file does not name: 3 reactions and 3 genes.

reaction | equation | compartment | EC | gene rule | PMID
ATP:L-aspartate 4-phosphotransferase | ATP + L-Aspartate <-> ADP + 4-Phospho-L-aspartate | cytosol | 2.7.2.4 | NZ_CP072025_1_2230 | -
L-Aspartate-4-semialdehyde:NADP+ oxidoreductase (phosphorylating) | Phosphate + NADP + L-Aspartate4-semialdehyde <-> H+ + NADPH + 4-Phospho-L-aspartate | cytosol | 1.2.1.11 | NZ_CP072025_1_1397 | -
L-Aspartate-4-semialdehyde hydro-lyase (adding pyruvate and cyclizing) | Pyruvate + L-Aspartate4-semialdehyde -> H2O + H+ + (2S,4S)-4-Hydroxy-2,3,4,5-tetrahydrodipicolinate | cytosol | 4.3.3.7 | NZ_CP072025_1_295 | -

Subsystem: dipicolinate biosynthesis